cyanuric acid degradation II in an organism or community that the file does not name
Subsystem of bin_219 (David-Lee86/min-com-choc), a genome-scale metabolic model of an organism or community that the file does not name. It holds 5 reactions and 1 gene.

reaction | equation | compartment | EC | gene rule | PMID
RXN-20062 | cyanuric acid + H2O -> 1-carboxybiuret + H+ | cytosol | - | - | -
RXN-20066 | 1-carboxybiuret + H+ -> biuret + CO2 | cytosol | - | - | -
RXN-8930: biuret amidohydrolase | biuret + H2O -> urea-1-carboxylate + ammonium | cytosol | - | bin_219_contig20_14769_15062_- | -
RXN-20065 | urea-1-carboxylate + H2O -> 2 carbamate + H+ | cytosol | - | - | -
RXN0-5222: cyanase | carbamate + 2 H+ -> CO2 + ammonium | cytosol | - | - | -